One subsystem of 382_genome (pavan-kumar-s/community_modelling), a genome-scale metabolic model of an organism or community that the file does not name: 16 reactions and 5 genes.

1. alpha-D-Glucose 1-phosphate 1,6-phosphomutase, EC 5.4.2.2, 2.7.5.1
   Glucose-1-phosphate ⇌ D-glucose-6-phosphate  (cytosol)
   Genes: NODE_1_3971848_3973485

2. D-Ribose 1,5-phosphomutase, EC 5.4.2.2, 2.7.5.1
   Ribose 1-phosphate ⇌ ribose-5-phosphate  (cytosol)
   Genes: NODE_1_3971848_3973485 or NODE_1_3262874_3264094

3. Maltose alpha-D-glucosylmutase, EC 5.4.99.16
   Maltose ⇌ TRHL  (cytosol)
   Genes: NODE_1_3125676_3124024

4. Maltose alpha-D-glucosylmutase, EC 5.4.99.16
   alpha-Maltose ⇌ TRHL  (cytosol)
   Genes: NODE_1_3125676_3124024

5. Maltose alpha-D-glucosylmutase, EC 5.4.99.16
   beta-Maltose ⇌ TRHL  (cytosol)
   Genes: NODE_1_3125676_3124024

6. Trehalose-6-phosphate phosphohydrolase, EC 3.1.3.12
   H2O + Trehalose 6-phosphate → Phosphate + TRHL  (cytosol)
   Genes: NODE_1_459687_458890

7. alpha-D-Hexose 1-phosphate 1,6-phosphomutase, EC 5.4.2.2, 2.7.5.1
   alpha-D-Hexose 1-phosphate ⇌ alpha-D-Hexose 6-phosphate  (cytosol)
   Genes: NODE_1_3971848_3973485

8. 1,4-alpha-glucan branching enzyme (glycogen -> bglycogen), EC 2.4.1.18
   branching glycogen → Glycogen  (cytosol)
   Genes: NODE_1_2121615_2119441

9. 1,4-alpha-glucan branching enzyme, EC 2.4.1.18
   Amylose ⇌ Glycogen  (cytosol)
   Genes: NODE_1_2121615_2119441

10. alpha-D-glucose 1,6-phosphomutase, EC 5.4.2.2, 2.7.5.1
   Glucose-1-phosphate ⇌ beta-D-Glucose 6-phosphate  (cytosol)
   Genes: NODE_1_3971848_3973485

11. D-Ribose 1,5-phosphomutase, EC 5.4.2.2, 2.7.5.1
   Ribose 1-phosphate ⇌ alpha-D-Ribose 5-phosphate  (cytosol)
   Genes: NODE_1_3971848_3973485 or NODE_1_3262874_3264094

12. 6-O-mycolyl-trehalose-6-phosphatase, EC 3.1.3.12
   H2O + 6-O-mycolyl-trehalose-6-phosphate-c0 → Phosphate + alpha,alpha'-Trehalose 6-mycolate  (cytosol)
   Genes: NODE_1_459687_458890

13. 6-O-cis-methoxy-mycolyl-trehalose-6-phosphatase, EC 3.1.3.12
   H2O + 6-O-cis-methoxy-mycolyl-trehalose 6-phosphate → Phosphate + trehalose-cis-methoxy-mono-mycolate  (cytosol)
   Genes: NODE_1_459687_458890

14. 6-O-trans-methoxy-mycolyl-trehalose-6-phosphatase, EC 3.1.3.12
   H2O + 6-O-trans-methoxy-mycolyl-trehalose 6-phosphate → Phosphate + trehalose-trans-methoxy-mono-mycolate  (cytosol)
   Genes: NODE_1_459687_458890

15. 6-O-cis-keto-mycolyl-trehalose-6-phosphatase, EC 3.1.3.12
   H2O + 6-O-cis-keto-mycolyl-trehalose 6-phosphate → Phosphate + trehalose-cis-keto-mono-mycolate  (cytosol)
   Genes: NODE_1_459687_458890

16. 6-O-trans-keto-mycolyl-trehalose-6-phosphatase, EC 3.1.3.12
   H2O + 6-O-trans-keto-mycolyl-trehalose 6-phosphate → Phosphate + trehalose-trans-keto-mono-mycolate  (cytosol)
   Genes: NODE_1_459687_458890

Subsystem: glycogen biosynthesis III (from alpha-maltose 1-phosphate)